Vitamin B6 metabolism in Enterococcus faecalis 599951
Subsystem of AGORA2 Enterococcus faecalis 599951, a genome-scale metabolic model of Enterococcus faecalis 599951, version 2.01. It holds 3 reactions and 4 genes.

1. 4-Hydroxy-L-threonine synthase (4HTHRS), EC 4.2.3.1
   H2O + O-Phospho-4-hydroxy-L-threonine → 4-Hydroxy-L-threonine + phosphate  (cytosol)
   Genes: WM3_RS17715

2. Erythronate 4-phosphate (4per) dehydrogenase (PERD), EC 1.1.1.290
   4-Phospho-D-erythronate + NAD+ ⇌ H+ + NADH + 2-Oxo-3-hydroxy-4-phosphobutanoate  (cytosol)
   Genes: 1169281.3.655_4.peg

3. Pyridoxal Kinase (PYDXK), EC 2.7.1.35
   ATP + Pyridoxal → ADP + H+ + Pyridoxal 5-phosphate  (cytosol)
   Genes: 1169281.3.2314_12.peg or 1169281.3.243_12.peg

Genes: WM3_RS17715, 1169281.3.655_4.peg, 1169281.3.2314_12.peg, 1169281.3.243_12.peg